SRR9220303.asm1 (Gibbons-Lab/2021_microbiome_course_data): Valine, leucine, and isoleucine metabolism
Organism: an organism or community that the file does not name
20 reactions and 16 genes.
The model file names no subsystems; reactions are grouped by the subsystem or pathway that their identifiers have in BiGG, VMH, KEGG or MetaCyc, so a group may be only a fragment of its pathway.

- (S)-3-Hydroxyisobutyryl-CoA + H2O -> 3-Hydroxy-2-methylpropanoate + CoA + H+ in the cytosol. 3-hydroxyisobutyryl-CoA hydrolase (EC 3.1.2.4), no gene assigned.
- 2 Isobutyryl-CoA + O2 -> 2 2-Methylprop-2-enoyl-CoA + 2 H2O in the cytosol. Acyl CoA dehydrogenase  isobutyryl CoA (EC 1.3.99.2), no gene assigned.
- (R)-2,3-Dihydroxy-3-methylbutanoate -> 3-Methyl-2-oxobutanoate + H2O in the cytosol. Dihydroxy-acid dehydratase (2,3-dihydroxy-3-methylbutanoate) (EC 4.2.1.9), encoded by k141_14_64.
- 3-Methyl-2-oxobutanoate + Acetyl-CoA + H2O -> 3-Carboxy-3-hydroxy-4-methylpentanoate + CoA + H+ in the cytosol. 2-isopropylmalate synthase (EC 2.3.3.13), encoded by k141_39_54.
- 2-Isopropylmaleate + H2O <-> 3-Carboxy-3-hydroxy-4-methylpentanoate in the cytosol. 2-isopropylmalate hydratase (EC 4.2.1.33), encoded by k141_52_22 or k141_52_23 or (k141_52_22 and k141_52_23).
- 2-Oxoglutarate + L-Valine <-> 3-Methyl-2-oxobutanoate + L-Glutamate in the cytosol. Valine transaminase (EC 2.6.1.42, 2.6.1.6), encoded by k141_61_119.
- 3-Methyl-2-oxobutanoate + L-Alanine <-> Pyruvate + L-Valine in the cytosol. Valine-pyruvate aminotransferase (EC 2.6.1.66), encoded by k141_26_20 or k141_75_150.
- 2-Oxobutanoate + H+ + Pyruvate -> (S)-2-Aceto-2-hydroxybutanoate + CO2 in the cytosol. 2-aceto-2-hydroxybutanoate synthase (EC 2.2.1.6), encoded by k141_20_128 or k141_20_129 or (k141_20_128 and k141_20_129).
- (S)-2-Aceto-2-hydroxybutanoate + H+ + NADPH <-> (R)-2,3-Dihydroxy-3-methylpentanoate + NADP+ in the cytosol. Ketol-acid reductoisomerase (2-Acetolactate) (EC 1.1.1.86), encoded by k141_39_10 or k141_39_9.
- (R)-2,3-Dihydroxy-3-methylpentanoate -> (S)-3-Methyl-2-oxopentanoate + H2O in the cytosol. Dihydroxy-acid dehydratase (2,3-dihydroxy-3-methylpentanoate) (EC 4.2.1.9), encoded by k141_14_64.
- 2-Oxoglutarate + L-Isoleucine <-> (S)-3-Methyl-2-oxopentanoate + L-Glutamate in the cytosol. Isoleucine transaminase (EC 2.6.1.42), encoded by k141_61_119.
- 2-Oxoglutarate + L-Leucine <-> 4-Methyl-2-oxopentanoate + L-Glutamate in the cytosol. Leucine transaminase (EC 2.6.1.42, 2.6.1.6, 2.6.1.67), encoded by k141_61_119.
- H+ + 2 Pyruvate -> (S)-2-Acetolactate + CO2 in the cytosol. Acetolactate synthase (EC 2.2.1.6), encoded by k141_20_128 or k141_20_129 or (k141_20_128 and k141_20_129).
- (R)-2,3-Dihydroxy-3-methylbutanoate + NADP+ <-> (S)-2-Acetolactate + H+ + NADPH in the cytosol. Ketol-acid reductoisomerase (2,3-dihydroxy-3-methylbutanoate) (EC 1.1.1.383, 1.1.1.86), encoded by k141_39_10 or k141_39_9.
- 2 methylbutyraldehyde + NADH <-> H+ + Isobutanol + NAD+ in the cytosol. IBHH, encoded by k141_22_149 or k141_22_55.
- 3-Carboxy-2-hydroxy-4-methylpentanoate + NAD+ -> 3-Carboxy-4-methyl-2-oxopentanoate + H+ + NADH in the cytosol. 3-isopropylmalate dehydrogenase (EC 1.1.1.85), encoded by k141_54_50.
- 3-Carboxy-4-methyl-2-oxopentanoate + H+ -> 4-Methyl-2-oxopentanoate + CO2 in the cytosol. 2-Oxo-4-methyl-3-carboxypentanoate decarboxylation (EC 1.1.1.85), encoded by k141_54_50 (can also be spontaneous).
- 3-Carboxy-2-hydroxy-4-methylpentanoate <-> 2-Isopropylmaleate + H2O in the cytosol. 3-isopropylmalate dehydratase (EC 4.2.1.33), encoded by k141_52_22 or k141_52_23 or (k141_52_22 and k141_52_23).
- L-Threonine -> 2-Oxobutanoate + Ammonium in the cytosol. L-threonine deaminase (EC 4.3.1.19), encoded by k141_20_128 or k141_20_129 or k141_23_2 or k141_75_22.
- 2-Oxobutanoate + Hydroxy ethyl Thiamin diphosphate -> (S)-2-Aceto-2-hydroxybutanoate + Thiamine diphosphate in the cytosol. Isoleucine biosynthesi step i, encoded by k141_20_129 or (k141_20_128 and k141_20_129).

Genes: k141_20_128, k141_20_129, k141_14_64, k141_22_149, k141_22_55, k141_61_119, k141_54_50, k141_52_22, k141_52_23, k141_39_54, k141_39_10, k141_39_9, k141_23_2, k141_75_22, k141_26_20, k141_75_150